Achromobacter xylosoxidans GCA_001275865.1 (cristalzucsd/Achromobacter_xylosoxidans): Pentose phosphate pathway
Organism: Achromobacter xylosoxidans
11 reactions and 11 genes.
The model file names no subsystems; reactions are grouped by the subsystem or pathway that their identifiers have in BiGG, VMH, KEGG or MetaCyc, so a group may be only a fragment of its pathway.

1. Sedoheptulose 1,7-bisphosphate D-glyceraldehyde-3-phosphate-lyase (FBA3), EC 4.1.2.13
   Sedoheptulose 1,7-bisphosphate <-> Dihydroxyacetone phosphate + D-Erythrose 4-phosphate  (cytoplasm)
   Genes: G_KOQ36616__46__1 [KOQ36616.1]
   Rhea 30167, 30170; KEGG R01829; MetaNetX MNXR99461

2. Transaldolase (TALA), EC 2.2.1.2
   Glyceraldehyde 3-phosphate + Sedoheptulose 7-phosphate <-> D-Erythrose 4-phosphate + D-Fructose 6-phosphate  (cytoplasm)
   Genes: G_KOQ47879__46__1 [KOQ47879.1] or G_KOQ47879__46__1 [KOQ47879.1]
   Rhea 17056, 17055; KEGG R01827; MetaNetX MNXR104715

3. Transketolase (TKT2), EC 2.2.1.1
   D-Xylulose 5-phosphate + D-Erythrose 4-phosphate <-> Glyceraldehyde 3-phosphate + D-Fructose 6-phosphate  (cytoplasm)
   Genes: (G_KOQ38347__46__1 [KOQ38347.1] and G_KOQ38346__46__1 [KOQ38346.1]) or G_KOQ38997__46__1 [KOQ38997.1]
   Rhea 27627, 27628; KEGG R01830; MetaNetX MNXR104869

4. Transketolase (TKT1), EC 2.2.1.1
   Alpha-D-Ribose 5-phosphate + D-Xylulose 5-phosphate <-> Glyceraldehyde 3-phosphate + Sedoheptulose 7-phosphate  (cytoplasm)
   Genes: G_KOQ38997__46__1 [KOQ38997.1] or G_KOQ38346__46__1 [KOQ38346.1] or G_KOQ38997__46__1 [KOQ38997.1]
   MetaNetX MNXR104868

5. Ribose-5-phosphate isomerase (RPI), EC 5.3.1.6
   Alpha-D-Ribose 5-phosphate <-> D-Ribulose 5-phosphate  (cytoplasm)
   Genes: G_KOQ41537__46__1 [KOQ41537.1]
   MetaNetX MNXR104084

6. Ribulose 5-phosphate 3-epimerase (RPE), EC 5.1.3.1
   D-Ribulose 5-phosphate <-> D-Xylulose 5-phosphate  (cytoplasm)
   Genes: G_KOQ45250__46__1 [KOQ45250.1]
   Rhea 13677, 13680; KEGG R01529; MetaNetX MNXR104083

7. Glucose 6-phosphate dehydrogenase (G6PDH2r), EC 1.1.1.363, 1.1.1.49
   Nicotinamide adenine dinucleotide phosphate + D-Glucose 6-phosphate <-> H+ + 6-phospho-D-glucono-1,5-lactone + Nicotinamide adenine dinucleotide phosphate - reduced  (cytoplasm)
   Genes: G_KOQ47342__46__1 [KOQ47342.1]
   Rhea 15842, 15843; KEGG R00835; MetaNetX MNXR99907

8. 6-phosphogluconolactonase (PGL), EC 3.1.1.31
   H2O + 6-phospho-D-glucono-1,5-lactone -> H+ + 6-Phospho-D-gluconate  (cytoplasm)
   Genes: G_KOQ50373__46__1 [KOQ50373.1]
   Rhea 12559, 12556; KEGG R02035; MetaNetX MNXR102539

9. 6-phosphogluconate dehydratase (EDD), EC 4.2.1.12
   6-Phospho-D-gluconate -> H2O + 2-Dehydro-3-deoxy-D-gluconate 6-phosphate  (cytoplasm)
   Genes: G_KOQ42851__46__1 [KOQ42851.1]
   Rhea 17280, 17278; KEGG R02036; MetaNetX MNXR97898

10. 2-dehydro-3-deoxy-phosphogluconate aldolase (EDA), EC 4.1.2.14, 4.1.2.55
   2-Dehydro-3-deoxy-D-gluconate 6-phosphate -> Glyceraldehyde 3-phosphate + Pyruvate  (cytoplasm)
   Genes: G_KOQ49441__46__1 [KOQ49441.1]
   Rhea 17092, 17091; KEGG R05605; MetaNetX MNXR97897

11. Phosphogluconate dehydrogenase (GND), EC 1.1.1.44, 1.1.1.351
   6-Phospho-D-gluconate + Nicotinamide adenine dinucleotide phosphate -> D-Ribulose 5-phosphate + Nicotinamide adenine dinucleotide phosphate - reduced + CO2  (cytoplasm)
   Rhea 10116, 10117; KEGG R01528; MetaNetX MNXR100389